One subsystem of 2015_07_22_model (marichards/methanococcus), a genome-scale metabolic model of an organism or community that the file does not name: 8 reactions and 7 genes.

reaction | equation | compartment | EC | gene rule | PMID
L-Aspartate 1-carboxy-lyase | H + L-Aspartate => CO2 + beta-Alanine | cytosol | 4.1.1.11, 4.1.1.15 | - | -
(R)-Pantoate:beta-alanine ligase (AMP-forming) | ATP + Pantoate + beta-Alanine => PPi + AMP + PAN | cytosol | 6.3.2.1 | mmp0087 | -
ATP:pantothenate 4'-phosphotransferase | ATP + PAN <=> ADP + 4-phosphopantothenate | cytosol | 2.7.1.33 | mmp0398 | -
phosphopantothenate-cysteine ligase | CTP + L-Cysteine + 4-phosphopantothenate => CMP + PPi + R-4'-Phosphopantothenoyl-L-cysteine | cytosol | 6.3.2.5 | mmp0204 or mmp1606 | -
N-[(R)-4'-Phosphopantothenoyl]-L-cysteine carboxy-lyase | H + R-4'-Phosphopantothenoyl-L-cysteine => CO2 + Phosphopantetheine | cytosol | 4.1.1.36 | (mmp0204 or mmp1606) and (mmp0204 or mmp1606) | -
ATP:pantetheine-4'-phosphate adenylyltransferase | ATP + Phosphopantetheine <=> PPi + Dephospho-CoA | cytosol | 2.7.7.3 | mmp1093 | -
ATP:dephospho-CoA 3'-phosphotransferase | ATP + Dephospho-CoA => CoA + ADP | cytosol | 2.7.1.24 | mmp1071 or mmp1282 | -
(R)-4'-Phosphopantothenate:L-cysteine ligase | ATP + L-Cysteine + 4-phosphopantothenate => PPi + R-4'-Phosphopantothenoyl-L-cysteine + AMP | cytosol | 6.3.2.5 | mmp0204 or mmp1606 | -

Subsystem: Coenzyme A Biosynthesis